AGORA2 Lactobacillus johnsonii pf01: Vitamin A metabolism
Organism: Lactobacillus johnsonii pf01
4 reactions and 4 genes.
Reactions are grouped by the subsystem they have in other AGORA2 strains.

1. Retinol Dehydrogenase (All-Trans) (RDH1), EC 1.1.1.1, 1.1.1.105
   Nicotinamide adenine dinucleotide + All-trans-Retinol <-> proton + Nicotinamide adenine dinucleotide - reduced + All-trans-Retinal  (cytoplasm)
   Genes: PF01_RS06025
   Rhea 21287; KEGG R02124; MetaNetX MNXR103439

2. Retinol Isomerase (11-Cis) (RETI1), EC 5.2.1.7
   All-trans-Retinol <-> 11-cis-retinol  (cytoplasm)
   Genes: tpiA [WP_004893957.1]
   MetaNetX MNXR104002

3. Long-Chain-Alcohol O-Fatty-Acyltransferase (HMR_6671), EC 2.3.1.75, 2.3.1.76, 2.3.1.135
   Palmitoyl-CoA (n-C16:0CoA) + 11-cis-retinol <-> 11-Cis-Retinyl-Palmitate + Coenzyme A  (cytoplasm)
   Genes: WP_004897692.1 or PF01_RS04815
   KEGG R08381

4. Acyl-CoA:retinol O-acyltransferase (RTNLAT)
   Acyl coenzyme A + All-trans-Retinol <-> Retinyl Ester + Coenzyme A + proton  (cytoplasm)
   Genes: WP_004897692.1 or PF01_RS04815